One subsystem of Pseudomonas_fluorescens_SBW25_SEED_model (auz107/DS_Lab), a genome-scale metabolic model of Pseudomonas fluorescens: 17 reactions and 33 genes.
The model file names no subsystems; reactions are grouped by the subsystem or pathway that their identifiers have in BiGG, VMH, KEGG or MetaCyc, so a group may be only a fragment of its pathway.

1. L-1-Pyrroline-5-carboxylate:NAD+ oxidoreductase, EC 1.5.1.12
   1-Pyrroline-5-carboxylate + NAD + 2 H2O <=> L-Glutamate + NADH + H+  (cytosol)
   Genes: kb|g.392.peg.5468

2. L-Glutamate:ammonia ligase (ADP-forming), EC 6.3.1.2
   L-Glutamate + NH3 + ATP => L-Glutamine + ADP + H+ + Phosphate  (cytosol)
   Genes: kb|g.392.peg.1441

3. L-Glutamine:D-fructose-6-phosphate aminotransferase (hexose, EC 2.6.1.16
   L-Glutamine + D-fructose-6-phosphate <=> L-Glutamate + D-Glucosamine phosphate  (cytosol)
   Genes: kb|g.392.peg.5255

4. L-Aspartate:2-oxoglutarate aminotransferase, EC 2.6.1.1
   2-Oxoglutarate + L-Aspartate <=> L-Glutamate + Oxaloacetate  (cytosol)
   Genes: kb|g.392.peg.1278 or kb|g.392.peg.4875 or kb|g.392.peg.2881 or kb|g.392.peg.3002 or kb|g.392.peg.4387 or kb|g.392.peg.1979 or kb|g.392.peg.2528 or kb|g.392.peg.2812 or kb|g.392.peg.3065 or kb|g.392.peg.1836

5. L-Glutamate:NADP+ oxidoreductase (transaminating), EC 1.4.1.13
   2 L-Glutamate + NADP <=> L-Glutamine + 2-Oxoglutarate + NADPH + H+  (cytosol)
   Genes: kb|g.392.peg.5893 and (kb|g.392.peg.1543 or kb|g.392.peg.5779)

6. L-Glutamate:NADP+ oxidoreductase (deaminating), EC 1.4.1.4
   L-Glutamate + H2O + NADP <=> 2-Oxoglutarate + NH3 + NADPH + H+  (cytosol)
   Genes: kb|g.392.peg.4075

7. 4-Aminobutanoate:2-oxoglutarate aminotransferase, EC 2.6.1.19
   2-Oxoglutarate + GABA <=> L-Glutamate + 4-Oxobutanoate  (cytosol)
   Genes: kb|g.392.peg.3279

8. L-Glutamate:NAD+ oxidoreductase (deaminating), EC 1.4.1.4
   L-Glutamate + NAD + H2O <=> 2-Oxoglutarate + NH3 + NADH + H+  (cytosol)
   Genes: kb|g.392.peg.2170

9. Succinate-semialdehyde:NADP+ oxidoreductase, EC 1.2.1.16
   4-Oxobutanoate + H2O + NADP => Succinate + NADPH + 2 H+  (cytosol)
   Genes: kb|g.392.peg.3703 or kb|g.392.peg.1191 or kb|g.392.peg.3730 or kb|g.392.peg.3531

10. Succinate-semialdehyde:NAD+ oxidoreductase, EC 1.2.1.24
   4-Oxobutanoate + NAD + H2O => NADH + Succinate + 2 H+  (cytosol)
   Genes: kb|g.392.peg.3730

11. L-Glutamine amidohydrolase, EC 6.3.5.5
   L-Glutamine + H2O => L-Glutamate + NH3  (cytosol)
   Genes: kb|g.392.peg.3782

12. L-aspartate:L-glutamine amido-ligase (AMP-forming), EC 6.3.5.4
   L-Glutamine + L-Aspartate + H2O + ATP => L-Glutamate + L-Asparagine + AMP + PPi  (cytosol)
   Genes: kb|g.392.peg.1807 or kb|g.392.peg.3175

13. L-Asparagine amidohydrolase, EC 3.5.1.38
   L-Asparagine + H2O => NH3 + L-Aspartate  (cytosol)
   Genes: kb|g.392.peg.3221 or kb|g.392.peg.5526

14. L-Aspartic acid:oxygen oxidoreductase (deaminating), EC 1.4.3.16
   L-Aspartate + H2O + O2 => H2O2 + NH3 + Oxaloacetate  (cytosol)
   Genes: kb|g.392.peg.502 or kb|g.392.peg.767

15. L-Citrulline:L-aspartate ligase (AMP-forming), EC 6.3.4.5
   L-Aspartate + ATP + Citrulline <=> AMP + L-Argininosuccinate + PPi  (cytosol)
   Genes: kb|g.392.peg.802

16. N-(L-Argininosuccinate) arginie-lyase, EC 4.3.2.1
   L-Argininosuccinate <=> L-Arginine + Fumarate  (cytosol)
   Genes: kb|g.392.peg.5790

17. L-Aspartate ammonia-lyase, EC 4.3.1.1
   L-Aspartate <=> NH3 + Fumarate  (cytosol)
   Genes: kb|g.392.peg.5047

Subsystem: Alanine, aspartate and glutamate metabolism